Pentose phosphate pathway in an organism or community that the file does not name
Subsystem of Model Exported from COBRA Toolbox (emilpaulitz/PCM), a genome-scale metabolic model of an organism or community that the file does not name. It holds 8 reactions and 6 genes.

reaction | equation | compartment | EC | gene rule | PMID
6-Phosphogluconolactonase | H2O, water + Glucono-delta-lactone-6-phosphate -> H+, proton + 6-Phospho-D-gluconate | chloroplast | 3.1.1.31 | ATTaz_0_5G31200 | -
ATP:D-fructose-6-phosphate 1-phosphotransferase | Adenosine 5-triphosphate + H+, proton + D-Fructose 6-phosphate -> Adenosine 5-diphosphate + Fructose 1,6-bisphosphate | chloroplast | 2.7.1.11 | ATTaz_0_2G22220 or ATTaz_0_5G60010 | -
D-Ribose 1,5-phosphomutase | alpha-D-Ribose 1-phosphate <-> 2 H+, proton + D-Ribose 5-phosphate | chloroplast | 5.4.2.2 | At5g51820 | -
D-glyceraldehyde 3-phosphate:NADP+ oxidoreductase | H2O, water + NADP+ + Glyceraldehyde 3-phosphate -> NADPH + 2 H+, proton + 3-Phosphoglycerate | chloroplast | 1.2.1.9, 1.2.1.90 | - | -
beta-D-glucose:NAD+ 1-oxoreductase | NAD+ + beta-D-Glucose -> NADH + H+, proton + D-Glucono-1,5-lactone | chloroplast | 1.1.1.47 | GRMZM2G177077_T01.CDS | -
D-glucono-1,5-lactone lactonohydrolase | H2O, water + D-Glucono-1,5-lactone -> D-Gluconic acid | chloroplast | 3.1.1.17 | - | -
ATP:D-gluconate 6-phosphotransferase | Adenosine 5-triphosphate + D-Gluconic acid -> Adenosine 5-diphosphate + 2 H+, proton + 6-Phospho-D-gluconate | chloroplast | 2.7.1.12 | Potri.019G048200 | -
beta-D-glucose:NADP+ 1-oxoreductase | NADP+ + beta-D-Glucose -> NADPH + H+, proton + D-Glucono-1,5-lactone | chloroplast | 1.1.1.47 | GRMZM2G177077_T01.CDS | -